One subsystem of ModelinRefCondition_hpyr (SystemsBioinformatics/cbmpy), a genome-scale metabolic model of an organism or community that the file does not name: 5 reactions.
The model file names no subsystems; reactions are grouped by the subsystem or pathway that their identifiers have in BiGG, VMH, KEGG or MetaCyc, so a group may be only a fragment of its pathway.

1. 2-dehydro-3-deoxy-phosphogluconate aldolase, EC 4.1.3.16, 4.1.3.42
   4-Hydroxy-2-oxoglutarate <=> Pyruvate + Glyoxylate  (cytosol)

2. serine-glyoxilate aminotransferase, EC 2.6.1.45
   Glyoxylate + L-Serine <=> Glycine + Hydroxypyruvate  (cytosol)

3. glyoxylate dehydrogenase, EC 1.2.3.5
   O2 + H2O + Glyoxylate <=> H+ + Hydrogen peroxide + Oxalate  (cytosol)

4. Glycolate oxidase, EC 1.1.3.15
   O2 + Glycolate => Hydrogen peroxide + Glyoxylate  (cytosol)

5. Formate Dehydrogenase (ferrocytochrome c6) (periplasm)
   2 Ferricytochrome c6 [periplasm] + Formate [cytosol] => H+ [cytosol] + CO2 [cytosol] + 2 Ferrocytochrome c6 [periplasm]

Subsystem: Glyoxylate and dicarboxylate metabolism